Pathway: Metabolic pathways - Thiobacillus denitrificans (part 4 of 6)
KEGG pathway tbd01100
Organism: Thiobacillus denitrificans (Prokaryotes > Bacteria > Betaproteobacteria > Thiobacillus)
Projected from a reference pathway through KEGG orthologs, so not all of it need apply to this organism.

[C5 isoprenoid biosynthesis, non-mevalonate pathway (module M00096, partly present)]
(3) 2-C-Methyl-D-erythritol 4-phosphate <=> 4-(Cytidine 5'-diphospho)-2-C-methyl-D-erythritol. 2-C-Methyl-D-erythritol 4-phosphate + CTP <=> 4-(Cytidine 5'-diphospho)-2-C-methyl-D-erythritol + Diphosphate (R05633, EC 2.7.7.60). Catalysed by 2-C-methyl-D-erythritol 4-phosphate cytidylyltransferase: Tbd_1003.
(4) 4-(Cytidine 5'-diphospho)-2-C-methyl-D-erythritol <=> 2-Phospho-4-(cytidine 5'-diphospho)-2-C-methyl-D-erythritol. 4-(Cytidine 5'-diphospho)-2-C-methyl-D-erythritol + ATP <=> 2-Phospho-4-(cytidine 5'-diphospho)-2-C-methyl-D-erythritol + ADP (R05634, EC 2.7.1.148). Catalysed by 4-diphosphocytidyl-2-C-methyl-D-erythritol kinase: Tbd_0386.
(5) 2-Phospho-4-(cytidine 5'-diphospho)-2-C-methyl-D-erythritol <=> 2-C-Methyl-D-erythritol 2,4-cyclodiphosphate. 2-Phospho-4-(cytidine 5'-diphospho)-2-C-methyl-D-erythritol <=> 2-C-Methyl-D-erythritol 2,4-cyclodiphosphate + CMP (R05637, EC 4.6.1.12). Catalysed by 2-C-methyl-D-erythritol 2,4-cyclodiphosphate synthase: Tbd_1004.
(6) 2-C-Methyl-D-erythritol 2,4-cyclodiphosphate <=> 1-Hydroxy-2-methyl-2-butenyl 4-diphosphate. 2-C-Methyl-D-erythritol 2,4-cyclodiphosphate + 2 Reduced ferredoxin <=> 1-Hydroxy-2-methyl-2-butenyl 4-diphosphate + H2O + 2 Oxidized ferredoxin (R08689, EC 1.17.7.1). Catalysed by (E)-4-hydroxy-3-methylbut-2-enyl-diphosphate synthase: Tbd_0594. Alternatively: 1-Hydroxy-2-methyl-2-butenyl 4-diphosphate + H2O + Oxidized flavodoxin <=> 2-C-Methyl-D-erythritol 2,4-cyclodiphosphate + Reduced flavodoxin (R10859, EC 1.17.7.3). Catalysed by (E)-4-hydroxy-3-methylbut-2-enyl-diphosphate synthase: Tbd_0594.
(7) 1-Hydroxy-2-methyl-2-butenyl 4-diphosphate <=> Isopentenyl diphosphate. 1-Hydroxy-2-methyl-2-butenyl 4-diphosphate + 2 Reduced ferredoxin + 2 H+ <=> Isopentenyl diphosphate + 2 Oxidized ferredoxin + H2O (R05884, EC 1.17.7.4). Catalysed by 4-hydroxy-3-methylbut-2-en-1-yl diphosphate reductase: Tbd_1860.
(8) Isopentenyl diphosphate <=> Dimethylallyl diphosphate. Reaction R01123. No gene is listed for this step.

[Photorespiration (module M00532, partly present)]
(1) D-Ribulose 1,5-bisphosphate <=> 2-Phosphoglycolate + 3-Phospho-D-glycerate. D-Ribulose 1,5-bisphosphate + Oxygen <=> 3-Phospho-D-glycerate + 2-Phosphoglycolate (R03140, EC 4.1.1.39). Catalysed by ribulose-bisphosphate carboxylase large chain: cbbL, cbbM; ribulose-bisphosphate carboxylase small chain: cbbS.
(2) 2-Phosphoglycolate <=> Glycolate. 2-Phosphoglycolate + H2O <=> Glycolate + Orthophosphate (R01334, EC 3.1.3.18). Catalysed by phosphoglycolate phosphatase: Tbd_1562, cbbZ (Tbd_2229).
(3) Glycolate + Oxygen <=> Glyoxylate + Hydrogen peroxide (R00475, EC 1.1.3.15). Catalysed by glycolate dehydrogenase FAD-linked subunit: Tbd_0047; glycolate dehydrogenase FAD-binding subunit: Tbd_0046; glycolate dehydrogenase iron-sulfur subunit: Tbd_0044.
(4) Hydrogen peroxide => Oxygen. 2 Hydrogen peroxide <=> Oxygen + 2 H2O (R00009, EC 1.11.1.6). Catalysed by catalase: Tbd_2311.
(5) From the product of step 3: Glyoxylate + L-Glutamate <=> 2-Oxoglutarate + Glycine. Glycine + 2-Oxoglutarate <=> Glyoxylate + L-Glutamate (R00372, EC 2.6.1.44). Catalysed by alanine-glyoxylate transaminase / serine-glyoxylate transaminase / serine-pyruvate transaminase: Tbd_2509.
* Alternative to step 5: Glyoxylate <=> Glycine. L-Alanine + Glyoxylate <=> Pyruvate + Glycine (R00369, EC 2.6.1.44). Catalysed by alanine-glyoxylate transaminase / serine-glyoxylate transaminase / serine-pyruvate transaminase: Tbd_2509.
(6) Glycine <=> L-Serine. 5,10-Methylenetetrahydrofolate + Glycine + H2O <=> Tetrahydrofolate + L-Serine (R00945, EC 2.1.2.1). Catalysed by glycine hydroxymethyltransferase: Tbd_2165.
(7) L-Serine + Glyoxylate <=> Hydroxypyruvate + Glycine (R00588, EC 2.6.1.45). Catalysed by alanine-glyoxylate transaminase / serine-glyoxylate transaminase / serine-pyruvate transaminase: Tbd_2509.
(8) Hydroxypyruvate <=> D-Glycerate. Reaction R01388 or R01392. No gene is listed for this step.
(9) D-Glycerate <=> 3-Phospho-D-glycerate. Reaction R01514. No gene is listed for this step.
(10) From the product of step 7: Glycine <=> Ammonia. Reaction R01221 (Tbd_0176, Tbd_0173, Tbd_0652, Tbd_0178, Tbd_0177), as in step 4 of module M00621.

[De novo pyrimidine biosynthesis, glutamine (+ PRPP) => UMP (module M00051, partly present)]
(1) L-Glutamine <=> Carbamoyl phosphate. 2 ATP + L-Glutamine + HCO3- + H2O <=> 2 ADP + Orthophosphate + L-Glutamate + Carbamoyl phosphate (R00575, EC 6.3.5.5). Catalysed by carbamoyl-phosphate synthase large subunit: Tbd_1128; carbamoyl-phosphate synthase small subunit: Tbd_1127.
(2) Carbamoyl phosphate <=> N-Carbamoyl-L-aspartate. Carbamoyl phosphate + L-Aspartate <=> Orthophosphate + N-Carbamoyl-L-aspartate (R01397, EC 2.1.3.2). Catalysed by aspartate carbamoyltransferase catalytic subunit: Tbd_2582.
(3) N-Carbamoyl-L-aspartate <=> (S)-Dihydroorotate. (S)-Dihydroorotate + H2O <=> N-Carbamoyl-L-aspartate (R01993, EC 3.5.2.3). Catalysed by dihydroorotase: Tbd_0109, Tbd_2583.
(4) (S)-Dihydroorotate <=> Orotate. (S)-Dihydroorotate + Fumarate <=> Orotate + Succinate (R01867, EC 1.3.98.1). Catalysed by dihydroorotate dehydrogenase (fumarate): Tbd_2467. Alternatively: (S)-Dihydroorotate + Quinone <=> Orotate + Hydroquinone (R01868, EC 1.3.5.2). Catalysed by dihydroorotate dehydrogenase: Tbd_0645.
(5) Orotate + 5-Phospho-alpha-D-ribose 1-diphosphate <=> Orotidine 5'-phosphate. Orotidine 5'-phosphate + Diphosphate <=> Orotate + 5-Phospho-alpha-D-ribose 1-diphosphate (R01870, EC 2.4.2.10). Catalysed by orotate phosphoribosyltransferase: Tbd_0255.
(6) Orotidine 5'-phosphate <=> UMP. Orotidine 5'-phosphate <=> UMP + CO2 (R00965, EC 4.1.1.23). Catalysed by orotidine-5'-phosphate decarboxylase: Tbd_0960.

[Methionine biosynthesis, aspartate => homoserine => methionine (module M00017, partly present)]
(1) L-Aspartate <=> 4-Phospho-L-aspartate. Reaction R00480 (Tbd_0969), as in step 1 of module M00016.
(2) 4-Phospho-L-aspartate <=> L-Aspartate 4-semialdehyde. Reaction R02291 (Tbd_1919), as in step 2 of module M00016.
(3) L-Aspartate 4-semialdehyde <=> L-Homoserine. L-Homoserine + NAD+ <=> L-Aspartate 4-semialdehyde + NADH + H+ (R01773, EC 1.1.1.3). Catalysed by homoserine dehydrogenase: Tbd_0843. Alternatively: L-Homoserine + NADP+ <=> L-Aspartate 4-semialdehyde + NADPH + H+ (R01775, EC 1.1.1.3). Catalysed by homoserine dehydrogenase: Tbd_0843.
(4) L-Homoserine <=> O-Succinyl-L-homoserine. Succinyl-CoA + L-Homoserine <=> CoA + O-Succinyl-L-homoserine (R01777, EC 2.3.1.46). Catalysed by homoserine O-succinyltransferase/O-acetyltransferase: Tbd_0246.
(5) O-Succinyl-L-homoserine <=> L-Cystathionine. Reaction R03260. No gene is listed for this step.
(6) From the product of step 3: L-Homoserine <=> O-Phospho-L-homoserine. Reaction R01771. No gene is listed for this step.
(7) O-Phospho-L-homoserine <=> L-Cystathionine. Reaction R13363. No gene is listed for this step.
(8) L-Cystathionine <=> L-Homocysteine. Reaction R01286. No gene is listed for this step.
(9) L-Homocysteine <=> L-Methionine. 5-Methyltetrahydrofolate + L-Homocysteine <=> Tetrahydrofolate + L-Methionine (R00946, EC 2.1.1.13). Catalysed by 5-methyltetrahydrofolate--homocysteine methyltransferase: Tbd_0234. Alternatively: 5-Methyltetrahydropteroyltri-L-glutamate + L-Homocysteine <=> Tetrahydropteroyltri-L-glutamate + L-Methionine (R04405, EC 2.1.1.14). Catalysed by 5-methyltetrahydropteroyltriglutamate--homocysteine methyltransferase: Tbd_2286.

[Thiamine biosynthesis, prokaryotes, AIR (+ DXP/glycine) => TMP/TPP (module M00895, partly present)]
(1) Sulfur-carrier protein <=> Adenylyl-[sulfur-carrier protein]. Reaction R07459. No gene is listed for this step.
(2) Adenylyl-[sulfur-carrier protein] <=> Thiocarboxy-[sulfur-carrier protein]. Reaction R07461. No gene is listed for this step.
(3) New starting compound: Glycine <=> Iminoglycine. Glycine + Oxygen <=> Iminoglycine + Hydrogen peroxide (R07463, EC 1.4.3.19). Catalysed by glycine oxidase: Tbd_1866.
(4) 1-Deoxy-D-xylulose 5-phosphate + Iminoglycine + Thiocarboxy-[sulfur-carrier protein] <=> 2-[(2R,5Z)-2-Carboxy-4-methylthiazol-5(2H)-ylidene]ethyl phosphate. 1-Deoxy-D-xylulose 5-phosphate + Iminoglycine + Thiocarboxy-[sulfur-carrier protein] <=> 2-[(2R,5Z)-2-Carboxy-4-methylthiazol-5(2H)-ylidene]ethyl phosphate + Sulfur-carrier protein + 2 H2O (R10247, EC 2.8.1.10). Catalysed by thiazole synthase: Tbd_2126.
(5) 2-[(2R,5Z)-2-Carboxy-4-methylthiazol-5(2H)-ylidene]ethyl phosphate <=> 2-(2-Carboxy-4-methylthiazol-5-yl)ethyl phosphate. Reaction R09977. No gene is listed for this step.
(6) New starting compound: Aminoimidazole ribotide <=> 4-Amino-2-methyl-5-(phosphooxymethyl)pyrimidine. Aminoimidazole ribotide + S-Adenosyl-L-methionine <=> 4-Amino-2-methyl-5-(phosphooxymethyl)pyrimidine + 5'-Deoxyadenosine + L-Methionine + Formate + CO (R03472, EC 4.1.99.17). Catalysed by phosphomethylpyrimidine synthase: Tbd_2694.
(7) 4-Amino-2-methyl-5-(phosphooxymethyl)pyrimidine <=> 4-Amino-5-hydroxymethyl-2-methylpyrimidine diphosphate. ATP + 4-Amino-2-methyl-5-(phosphooxymethyl)pyrimidine <=> ADP + 4-Amino-5-hydroxymethyl-2-methylpyrimidine diphosphate (R04509, EC 2.7.4.7). Catalysed by hydroxymethylpyrimidine/phosphomethylpyrimidine kinase: Tbd_2555.
(8) 4-Amino-5-hydroxymethyl-2-methylpyrimidine diphosphate + 2-(2-Carboxy-4-methylthiazol-5-yl)ethyl phosphate <=> Thiamin monophosphate. 4-Amino-5-hydroxymethyl-2-methylpyrimidine diphosphate + 2-(2-Carboxy-4-methylthiazol-5-yl)ethyl phosphate <=> Thiamin monophosphate + Diphosphate + CO2 (R10712, EC 2.5.1.3). Catalysed by thiamine-phosphate pyrophosphorylase: Tbd_2556.
(9) Thiamin monophosphate <=> Thiamin diphosphate. ATP + Thiamin monophosphate <=> ADP + Thiamin diphosphate (R00617, EC 2.7.4.16). Catalysed by thiamine-monophosphate kinase: Tbd_2193.

[Trehalose biosynthesis, D-glucose-1P => trehalose (module M00565, partly present)]
(1) D-Glucose 1-phosphate <=> ADP-glucose. Reaction R00948 (Tbd_1175, Tbd_2061), as in step 3 of module M00854.
(2) ADP-glucose <=> Amylose. Reaction R02421 (Tbd_2057), as in step 4 of module M00854.
(3) Amylose <=> Starch. Reaction R02110 (Tbd_2058), as in step 5 of module M00854.
(4) Starch <=> Maltodextrin. Reaction R11261. No gene is listed for this step.
(5) Maltodextrin <=> 1-alpha-D-[(1->4)-alpha-D-Glucosyl](n-1)-alpha-D-glucopyranoside (R01824, EC 5.4.99.15). Catalysed by (1->4)-alpha-D-glucan 1-alpha-D-glucosylmutase: Tbd_1174.
(6) 1-alpha-D-[(1->4)-alpha-D-Glucosyl](n-1)-alpha-D-glucopyranoside <=> alpha,alpha-Trehalose. 1-alpha-D-[(1->4)-alpha-D-Glucosyl](n-1)-alpha-D-glucopyranoside + H2O <=> alpha,alpha-Trehalose + Maltodextrin (R11256, EC 3.2.1.141). Catalysed by maltooligosyltrehalose trehalohydrolase: Tbd_1173.

[Pantothenate biosynthesis, valine/L-aspartate => pantothenate (module M00119, partly present)]
(1) L-Valine <=> 3-Methyl-2-oxobutanoic acid. Reaction R01214 (Tbd_2134), as in step 5 of module M00019.
(2) 3-Methyl-2-oxobutanoic acid <=> 2-Dehydropantoate. 5,10-Methylenetetrahydrofolate + 3-Methyl-2-oxobutanoic acid + H2O <=> Tetrahydrofolate + 2-Dehydropantoate (R01226, EC 2.1.2.11). Catalysed by 3-methyl-2-oxobutanoate hydroxymethyltransferase: Tbd_2053.
(3) 2-Dehydropantoate <=> (R)-Pantoate. Reaction R02472. No gene is listed for this step.
(4) New starting compound: L-Aspartate <=> beta-Alanine. L-Aspartate <=> beta-Alanine + CO2 (R00489, EC 4.1.1.11). Catalysed by aspartate 1-decarboxylase: Tbd_2055.
(5) (R)-Pantoate + beta-Alanine <=> Pantothenate. ATP + (R)-Pantoate + beta-Alanine <=> AMP + Diphosphate + Pantothenate (R02473, EC 6.3.2.1). Catalysed by pantoate--beta-alanine ligase: Tbd_2054.

[Pyridoxal phosphate biosynthesis, erythrose-4P => pyridoxal-P (module M00124, partly present)]
(1) D-Erythrose 4-phosphate <=> 4-Phospho-D-erythronate. Reaction R01825. No gene is listed for this step.
(2) 4-Phospho-D-erythronate <=> 2-Oxo-3-hydroxy-4-phosphobutanoate. Reaction R04210. No gene is listed for this step.
(3) 2-Oxo-3-hydroxy-4-phosphobutanoate <=> O-Phospho-4-hydroxy-L-threonine. O-Phospho-4-hydroxy-L-threonine + 2-Oxoglutarate <=> 2-Oxo-3-hydroxy-4-phosphobutanoate + L-Glutamate (R05085, EC 2.6.1.52). Catalysed by phosphoserine aminotransferase: Tbd_0949.
(4) O-Phospho-4-hydroxy-L-threonine <=> 2-Amino-3-oxo-4-phosphonooxybutyrate. O-Phospho-4-hydroxy-L-threonine + NAD+ <=> 2-Amino-3-oxo-4-phosphonooxybutyrate + NADH + H+ (R05681, EC 1.1.1.262). Catalysed by 4-hydroxythreonine-4-phosphate dehydrogenase: Tbd_2339.
(5) 2-Amino-3-oxo-4-phosphonooxybutyrate <=> 3-Amino-2-oxopropyl phosphate. 2-Amino-3-oxo-4-phosphonooxybutyrate <=> 3-Amino-2-oxopropyl phosphate + CO2 (R07406, EC 1.1.1.262). Catalysed by 4-hydroxythreonine-4-phosphate dehydrogenase: Tbd_2339.
(6) 3-Amino-2-oxopropyl phosphate <=> Pyridoxine phosphate. 3-Amino-2-oxopropyl phosphate + 1-Deoxy-D-xylulose 5-phosphate <=> Pyridoxine phosphate + Orthophosphate + 2 H2O (R05838, EC 2.6.99.2). Catalysed by pyridoxine 5-phosphate synthase: Tbd_2083.
(7) Pyridoxine phosphate <=> Pyridoxal phosphate. Reaction R00278. No gene is listed for this step.

[Adenine ribonucleotide degradation, AMP => Urate (module M00958, partly present)]
(1) AMP <=> IMP. Reaction R00181. No gene is listed for this step.
(2) IMP <=> Inosine. IMP + H2O <=> Inosine + Orthophosphate (R01126, EC 3.1.3.5, 3.1.3.-). Catalysed by 5'-nucleotidase: Tbd_0356; 5'/3'-nucleotidase: Tbd_0835; GMP/IMP 5'-nucleotidase: Tbd_0839.
(3) From the substrate of step 1: AMP <=> Adenosine. AMP + H2O <=> Adenosine + Orthophosphate (R00183, EC 3.1.3.5). Catalysed by 5'-nucleotidase: Tbd_0356; 5'/3'-nucleotidase: Tbd_0835.
(4) Adenosine <=> Inosine. Adenosine + H2O <=> Inosine + Ammonia (R01560, EC 3.5.4.4). Catalysed by purine-nucleoside/S-methyl-5'-thioadenosine phosphorylase / adenosine deaminase: Tbd_0811.
(5) Inosine <=> Hypoxanthine. Inosine + Orthophosphate <=> Hypoxanthine + alpha-D-Ribose 1-phosphate (R01863, EC 2.4.2.1). Catalysed by purine-nucleoside/S-methyl-5'-thioadenosine phosphorylase / adenosine deaminase: Tbd_0811; purine/pyrimidine-nucleoside phosphorylase: Tbd_1848.
(6) Hypoxanthine <=> Xanthine. Reaction R01768 or R01769. No gene is listed for this step.
(7) Xanthine <=> Urate. Reaction R02103 or R02107. No gene is listed for this step.

[CDP-Tyv biosynthesis, Glc-1P => CDP-Par => CDP-Tyv (module M01029, partly present)]
(1) D-Glucose 1-phosphate <=> CDP-glucose. CTP + D-Glucose 1-phosphate <=> Diphosphate + CDP-glucose (R00956, EC 2.7.7.33). Catalysed by glucose-1-phosphate cytidylyltransferase: Tbd_1881.
(2) CDP-glucose <=> CDP-4-dehydro-6-deoxy-D-glucose. CDP-glucose <=> CDP-4-dehydro-6-deoxy-D-glucose + H2O (R02426, EC 4.2.1.45). Catalysed by CDP-glucose 4,6-dehydratase: Tbd_1880.
(3) CDP-4-dehydro-6-deoxy-D-glucose <=> CDP-4-dehydro-3,6-dideoxy-D-glucose. CDP-4-dehydro-3,6-dideoxy-D-glucose + NAD+ + H2O <=> CDP-4-dehydro-6-deoxy-D-glucose + NADH + H+ (R03391, EC 1.17.1.1). Catalysed by CDP-4-dehydro-6-deoxyglucose reductase, E3: Tbd_1770, Tbd_2563; CDP-4-dehydro-6-deoxyglucose reductase, E1: Tbd_1879. Alternatively: CDP-4-dehydro-3,6-dideoxy-D-glucose + NADP+ + H2O <=> CDP-4-dehydro-6-deoxy-D-glucose + NADPH + H+ (R03392, EC 1.17.1.1). Catalysed by CDP-4-dehydro-6-deoxyglucose reductase, E3: Tbd_1770, Tbd_2563; CDP-4-dehydro-6-deoxyglucose reductase, E1: Tbd_1879.
(4) CDP-4-dehydro-3,6-dideoxy-D-glucose <=> CDP-3,6-dideoxy-D-glucose. Reaction R04265. No gene is listed for this step.
(5) CDP-3,6-dideoxy-D-glucose <=> CDP-3,6-dideoxy-D-mannose. Reaction R04266. No gene is listed for this step.

[Tyrosine biosynthesis, chorismate => HPP => tyrosine (module M00025, partly present)]
(1) Chorismate <=> Prephenate (R01715, EC 5.4.99.5). Catalysed by chorismate mutase / prephenate dehydratase: Tbd_0951.
(2) Prephenate <=> 3-(4-Hydroxyphenyl)pyruvate. Prephenate + NAD+ <=> 3-(4-Hydroxyphenyl)pyruvate + CO2 + NADH + H+ (R01728, EC 1.3.1.12). Catalysed by prephenate dehydrogenase: Tbd_0953.
(3) 3-(4-Hydroxyphenyl)pyruvate <=> L-Tyrosine. L-Tyrosine + 2-Oxoglutarate <=> 3-(4-Hydroxyphenyl)pyruvate + L-Glutamate (R00734, EC 2.6.1.1, 2.6.1.9). Catalysed by aspartate aminotransferase: Tbd_1569; histidinol-phosphate aminotransferase: Tbd_0952, Tbd_1712.

[Methionine degradation (module M00035, partly present)]
(1) L-Methionine <=> S-Adenosyl-L-methionine. Orthophosphate + Diphosphate + S-Adenosyl-L-methionine <=> ATP + L-Methionine + H2O (R00177, EC 2.5.1.6). Catalysed by S-adenosylmethionine synthetase: Tbd_2521.
(2) S-Adenosyl-L-methionine <=> S-Adenosyl-L-homocysteine. S-Adenosyl-L-methionine + DNA cytosine <=> S-Adenosyl-L-homocysteine + 5-Methylcytosine in DNA (R04858, EC 2.1.1.37). Catalysed by DNA (cytosine-5)-methyltransferase 1: Tbd_1810.
(3) S-Adenosyl-L-homocysteine <=> L-Homocysteine. S-Adenosyl-L-homocysteine + H2O <=> Adenosine + L-Homocysteine (R00192, EC 3.13.2.1). Catalysed by adenosylhomocysteinase: Tbd_2519.
(4) L-Serine + L-Homocysteine <=> L-Cystathionine. Reaction R01290. No gene is listed for this step.

[C1-unit interconversion, prokaryotes (module M00140, partly present)]
(1) Tetrahydrofolate <=> 5,10-Methylenetetrahydrofolate. Reaction R00945 (Tbd_2165), as in step 6 of module M00532.
(2) 5,10-Methylenetetrahydrofolate <=> 5,10-Methenyltetrahydrofolate. 5,10-Methylenetetrahydrofolate + NADP+ <=> 5,10-Methenyltetrahydrofolate + NADPH (R01220, EC 1.5.1.5). Catalysed by methylenetetrahydrofolate dehydrogenase (NADP+) / methenyltetrahydrofolate cyclohydrolase: Tbd_0689.
(3) 5,10-Methenyltetrahydrofolate <=> 10-Formyltetrahydrofolate. 5,10-Methenyltetrahydrofolate + H2O <=> 10-Formyltetrahydrofolate + H+ (R01655, EC 3.5.4.9). Catalysed by methylenetetrahydrofolate dehydrogenase (NADP+) / methenyltetrahydrofolate cyclohydrolase: Tbd_0689.
(4) 10-Formyltetrahydrofolate <=> Tetrahydrofolate. Reaction R00943. No gene is listed for this step.

[Isoleucine biosynthesis, pyruvate => 2-oxobutanoate (module M00535, partly present)]
(1) Pyruvate <=> (R)-2-Methylmalate. Reaction R07399. No gene is listed for this step.
(2) (R)-2-Methylmalate <=> 2-Methylmaleate. (R)-2-Methylmalate <=> 2-Methylmaleate + H2O (R03896, EC 4.2.1.35). Catalysed by 3-isopropylmalate/(R)-2-methylmalate dehydratase large subunit: Tbd_1922; 3-isopropylmalate/(R)-2-methylmalate dehydratase small subunit: Tbd_1921.
(3) 2-Methylmaleate <=> D-erythro-3-Methylmalate. 2-Methylmaleate + H2O <=> D-erythro-3-Methylmalate (R03898, EC 4.2.1.35). Catalysed by 3-isopropylmalate/(R)-2-methylmalate dehydratase large subunit: Tbd_1922; 3-isopropylmalate/(R)-2-methylmalate dehydratase small subunit: Tbd_1921.
(4) D-erythro-3-Methylmalate <=> 2-Oxobutanoate. 2-Oxobutanoate + CO2 + NADH + H+ <=> D-erythro-3-Methylmalate + NAD+ (R00994, EC 1.1.1.85). Catalysed by 3-isopropylmalate dehydrogenase: Tbd_1920.

[Thiamine salvage pathway, HMP/HET => TMP (module M00899, partly present)]
(1) 5-(2-Hydroxyethyl)-4-methylthiazole <=> 4-Methyl-5-(2-phosphooxyethyl)thiazole. Reaction R04448. No gene is listed for this step.
(2) New starting compound: 4-Amino-5-hydroxymethyl-2-methylpyrimidine <=> 4-Amino-2-methyl-5-(phosphooxymethyl)pyrimidine. ATP + 4-Amino-5-hydroxymethyl-2-methylpyrimidine <=> ADP + 4-Amino-2-methyl-5-(phosphooxymethyl)pyrimidine (R03471, EC 2.7.1.49). Catalysed by hydroxymethylpyrimidine/phosphomethylpyrimidine kinase: Tbd_2555.
(3) 4-Amino-2-methyl-5-(phosphooxymethyl)pyrimidine <=> 4-Amino-5-hydroxymethyl-2-methylpyrimidine diphosphate. Reaction R04509 (Tbd_2555), as in step 7 of module M00895.
(4) 4-Amino-5-hydroxymethyl-2-methylpyrimidine diphosphate + 4-Methyl-5-(2-phosphooxyethyl)thiazole <=> Thiamin monophosphate. 4-Amino-5-hydroxymethyl-2-methylpyrimidine diphosphate + 4-Methyl-5-(2-phosphooxyethyl)thiazole <=> Diphosphate + Thiamin monophosphate (R03223, EC 2.5.1.3). Catalysed by thiamine-phosphate pyrophosphorylase: Tbd_2556.

[Serine biosynthesis, glycerate-3P => serine (module M00020, partly present)]
(1) 3-Phospho-D-glycerate <=> 3-Phosphonooxypyruvate. 3-Phospho-D-glycerate + NAD+ <=> 3-Phosphonooxypyruvate + NADH + H+ (R01513, EC 1.1.1.95). Catalysed by D-3-phosphoglycerate dehydrogenase / 2-oxoglutarate reductase: Tbd_0950.
(2) 3-Phosphonooxypyruvate <=> O-Phospho-L-serine. O-Phospho-L-serine + 2-Oxoglutarate <=> 3-Phosphonooxypyruvate + L-Glutamate (R04173, EC 2.6.1.52). Catalysed by phosphoserine aminotransferase: Tbd_0949.
(3) O-Phospho-L-serine <=> L-Serine. Reaction R00582. No gene is listed for this step.

[C10-C20 isoprenoid biosynthesis, bacteria (module M00364, partly present)]
(1) Dimethylallyl diphosphate + Isopentenyl diphosphate <=> Geranyl diphosphate. Dimethylallyl diphosphate + Isopentenyl diphosphate <=> Diphosphate + Geranyl diphosphate (R01658, EC 2.5.1.1). Catalysed by farnesyl diphosphate synthase: Tbd_0880.
(2) Geranyl diphosphate + Isopentenyl diphosphate <=> trans,trans-Farnesyl diphosphate. Geranyl diphosphate + Isopentenyl diphosphate <=> Diphosphate + trans,trans-Farnesyl diphosphate (R02003, EC 2.5.1.10). Catalysed by farnesyl diphosphate synthase: Tbd_0880.
(3) trans,trans-Farnesyl diphosphate + Isopentenyl diphosphate <=> Geranylgeranyl diphosphate. Reaction R02061. No gene is listed for this step.

[Polyamine biosynthesis, arginine => agmatine => putrescine => spermidine (module M00133, partly present)]
(1) L-Arginine <=> Agmatine. L-Arginine <=> Agmatine + CO2 (R00566, EC 4.1.1.19). Catalysed by arginine decarboxylase: Tbd_2106.
(2) Agmatine <=> Putrescine. Reaction R01157. No gene is listed for this step.
(3) New starting compound: S-Adenosyl-L-methionine <=> S-Adenosylmethioninamine. Reaction R00178. No gene is listed for this step.
(4) S-Adenosylmethioninamine + Putrescine <=> Spermidine. S-Adenosylmethioninamine + Putrescine <=> 5'-Methylthioadenosine + Spermidine (R01920, EC 2.5.1.16). Catalysed by spermidine synthase: Tbd_2111.

[Galactose degradation, Leloir pathway, galactose => alpha-D-glucose-1P (module M00632, partly present)]
(1) D-Galactose <=> alpha-D-Galactose. Reaction R10619. No gene is listed for this step.
(2) alpha-D-Galactose <=> alpha-D-Galactose 1-phosphate. Reaction R01092. No gene is listed for this step.
(3) alpha-D-Galactose 1-phosphate + UDP-glucose <=> UDP-alpha-D-galactose + D-Glucose 1-phosphate. UDP-glucose + alpha-D-Galactose 1-phosphate <=> D-Glucose 1-phosphate + UDP-alpha-D-galactose (R00955, EC 2.7.7.12). Catalysed by UDPglucose--hexose-1-phosphate uridylyltransferase: Tbd_0601.
(4) UDP-alpha-D-galactose <=> UDP-glucose. UDP-glucose <=> UDP-alpha-D-galactose (R00291, EC 5.1.3.2). Catalysed by UDP-glucose 4-epimerase: Tbd_1774.

[Glycogen degradation, glycogen => glucose-6P (module M00855, partly present)]
(1) Starch <=> D-Glucose 1-phosphate. Starch + Orthophosphate <=> Amylose + D-Glucose 1-phosphate (R02111, EC 2.4.1.1). Catalysed by glycogen phosphorylase: Tbd_2056; 4-alpha-glucanotransferase: Tbd_1174, Tbd_2059.
(2) D-Glucose 1-phosphate <=> D-Glucose 6-phosphate (R08639, EC 5.4.2.2). Catalysed by phosphomannomutase / phosphoglucomutase: Tbd_2138.

[Guanine ribonucleotide degradation, GMP => Urate (module M00959, partly present)]
(1) GMP <=> Guanosine. GMP + H2O <=> Guanosine + Orthophosphate (R01227, EC 3.1.3.5, 3.1.3.-). Catalysed by 5'-nucleotidase: Tbd_0356; 5'/3'-nucleotidase: Tbd_0835; GMP/IMP 5'-nucleotidase: Tbd_0839.
(2) Guanosine <=> Guanine. Guanosine + Orthophosphate <=> Guanine + alpha-D-Ribose 1-phosphate (R02147, EC 2.4.2.1). Catalysed by purine-nucleoside/S-methyl-5'-thioadenosine phosphorylase / adenosine deaminase: Tbd_0811; purine/pyrimidine-nucleoside phosphorylase: Tbd_1848.
(3) Guanine <=> Xanthine. Reaction R01676. No gene is listed for this step.
(4) Xanthine <=> Urate. Reaction R02103 or R02107. No gene is listed for this step.

[GDP-DDmanHep biosynthesis, sedoheptulose-7P => GDP-DDmanHep (module M01028, partly present)]
(1) Sedoheptulose 7-phosphate <=> D-glycero-alpha-D-manno-Heptose 7-phosphate (R09769, EC 5.3.1.28). Catalysed by D-sedoheptulose 7-phosphate isomerase: Tbd_0107.
(2) D-glycero-alpha-D-manno-Heptose 7-phosphate <=> D-glycero-alpha-D-manno-Heptose 1,7-bisphosphate. Reaction R09770. No gene is listed for this step.
(3) D-glycero-alpha-D-manno-Heptose 1,7-bisphosphate <=> D-glycero-alpha-D-manno-Heptose 1-phosphate. D-glycero-alpha-D-manno-Heptose 1,7-bisphosphate + H2O <=> D-glycero-alpha-D-manno-Heptose 1-phosphate + Orthophosphate (R09771, EC 3.1.3.83). Catalysed by D-glycero-D-manno-heptose 1,7-bisphosphate phosphatase: Tbd_0741, Tbd_2346.
(4) D-glycero-alpha-D-manno-Heptose 1-phosphate <=> GDP-D-glycero-alpha-D-manno-heptose. Reaction R09772. No gene is listed for this step.

[UDP-QuiNAc biosynthesis, UDP-GlcNAc => UDP-QuiNAc (module M01009, partly present)]
(1) UDP-N-acetyl-alpha-D-glucosamine <=> UDP-2-acetamido-4-dehydro-2,6-dideoxyglucose. Reaction R10266. No gene is listed for this step.
(2) UDP-2-acetamido-4-dehydro-2,6-dideoxyglucose <=> UDP-2-acetamido-2,6-dideoxy-alpha-D-glucose. UDP-2-acetamido-4-dehydro-2,6-dideoxyglucose + NADPH + H+ <=> UDP-2-acetamido-2,6-dideoxy-alpha-D-glucose + NADP+ (R12556, EC 1.1.1.426). Catalysed by UDP-N-acetyl-alpha-D-quinovosamine dehydrogenase: Tbd_1873. Alternatively: UDP-2-acetamido-4-dehydro-2,6-dideoxyglucose + NADH + H+ <=> UDP-2-acetamido-2,6-dideoxy-alpha-D-glucose + NAD+ (R12760, EC 1.1.1.426). Catalysed by UDP-N-acetyl-alpha-D-quinovosamine dehydrogenase: Tbd_1873.

[Further reactions]
* 2-Hydroxymuconate <=> gamma-Oxalocrotonate (R03966, EC 5.3.2.6). Catalysed by 4-oxalocrotonate tautomerase: Tbd_0702.
* 2-Hydroxy-5-methyl-cis,cis-muconate <=> 2-Oxo-5-methyl-cis-muconate (R05389, EC 5.3.2.6). Catalysed by 4-oxalocrotonate tautomerase: Tbd_0702.
* 2-Oxoglutarate <=> L-Glutamate. L-Glutamate + NADP+ + H2O <=> 2-Oxoglutarate + Ammonia + NADPH + H+ (R00248, EC 1.4.1.13). Catalysed by glutamate synthase (NADPH) large chain: Tbd_2767; glutamate synthase (NADPH) small chain: Tbd_2768.
* 5'-Methylthioadenosine <=> S-Methyl-5-thio-D-ribose 1-phosphate. 5'-Methylthioadenosine + Orthophosphate <=> Adenine + S-Methyl-5-thio-D-ribose 1-phosphate (R01402, EC 2.4.2.28). Catalysed by purine-nucleoside/S-methyl-5'-thioadenosine phosphorylase / adenosine deaminase: Tbd_0811.
* Cobyrinate <=> Cob(II)yrinate a,c diamide. Cobyrinate + 2 L-Glutamine + 2 ATP + 2 H2O <=> Cob(II)yrinate a,c diamide + 2 L-Glutamate + 2 ADP + 2 Orthophosphate (R05815, EC 6.3.5.11). Catalysed by cobyrinic acid a,c-diamide synthase: Tbd_2473.
* Geranylgeranyl diphosphate <=> Prephytoene diphosphate. 2 Geranylgeranyl diphosphate <=> Diphosphate + Prephytoene diphosphate (R02065, EC 2.5.1.32). Catalysed by 15-cis-phytoene synthase: Tbd_1697.
* Prephytoene diphosphate <=> 15-cis-Phytoene. Prephytoene diphosphate <=> Diphosphate + 15-cis-Phytoene (R04218, EC 2.5.1.32). Catalysed by 15-cis-phytoene synthase: Tbd_1697.
* trans-Anhydromevalonate 5-phosphate <=> Isopentenyl phosphate. trans-Anhydromevalonate 5-phosphate <=> Isopentenyl phosphate + CO2 (R12895, EC 4.1.1.126). Catalysed by flavin prenyltransferase: Tbd_0526.
* Hydrogenobyrinate <=> Hydrogenobyrinate a,c diamide. Hydrogenobyrinate + 2 L-Glutamine + 2 ATP + 2 H2O <=> Hydrogenobyrinate a,c diamide + 2 Orthophosphate + 2 L-Glutamate + 2 ADP (R05224, EC 6.3.5.9). Catalysed by cobyrinic acid a,c-diamide synthase: Tbd_2473.
* D-Glycerate <=> 2-Phospho-D-glycerate. D-Glycerate + ATP <=> 2-Phospho-D-glycerate + ADP (R08572, EC 2.7.1.165). Catalysed by glycerate 2-kinase: Tbd_0433.
* Uridine <=> alpha-D-Ribose 1-phosphate. Uridine + Orthophosphate <=> Uracil + alpha-D-Ribose 1-phosphate (R01876, EC 2.4.2.2). Catalysed by purine/pyrimidine-nucleoside phosphorylase: Tbd_1848.
* Demethylmenaquinol <=> Menaquinol. Demethylmenaquinol + S-Adenosyl-L-methionine <=> Menaquinol + S-Adenosyl-L-homocysteine (R09736, EC 2.1.1.163). Catalysed by demethylmenaquinone methyltransferase / 2-methoxy-6-polyprenyl-1,4-benzoquinol methylase: Tbd_0215, Tbd_2758.
* trans-Cinnamate <=> cis-3-(3-Carboxyethenyl)-3,5-cyclohexadiene-1,2-diol. trans-Cinnamate + Oxygen + NADH + H+ <=> cis-3-(3-Carboxyethenyl)-3,5-cyclohexadiene-1,2-diol + NAD+ (R06783, EC 1.14.12.19). Catalysed by 3-phenylpropionate/trans-cinnamate dioxygenase ferredoxin component: Tbd_0271.
* 3,4-Dihydroxy-L-phenylalanine <=> 4,5-seco-Dopa. 3,4-Dihydroxy-L-phenylalanine + Oxygen <=> 4,5-seco-Dopa (R08836, EC 1.13.11.-). Catalysed by 4,5-DOPA dioxygenase extradiol: Tbd_1064.
* Coproporphyrin III <=> Fe-coproporphyrin III. Fe-coproporphyrin III + 2 H+ <=> Coproporphyrin III + Fe2+ (R11329, EC 4.99.1.9). Catalysed by protoporphyrin/coproporphyrin ferrochelatase: Tbd_2033.
* (Z)-But-2-ene-1,2,3-tricarboxylate <=> (2S,3R)-3-Hydroxybutane-1,2,3-tricarboxylate. (2S,3R)-3-Hydroxybutane-1,2,3-tricarboxylate <=> (Z)-But-2-ene-1,2,3-tricarboxylate + H2O (R04425, EC 4.2.1.99). Catalysed by aconitate hydratase A / 2-methylisocitrate dehydratase: Tbd_0891.
* L-Leucine <=> 4-Methyl-2-oxopentanoate. L-Leucine + 2-Oxoglutarate <=> 4-Methyl-2-oxopentanoate + L-Glutamate (R01090, EC 2.6.1.42). Catalysed by branched-chain amino acid aminotransferase: Tbd_2134.
* Oxaloacetate <=> L-Aspartate. L-Aspartate + 2-Oxoglutarate <=> Oxaloacetate + L-Glutamate (R00355, EC 2.6.1.1). Catalysed by aspartate aminotransferase: Tbd_1569.
* Pyruvate <=> L-Alanine. L-Alanine + 2-Oxoglutarate <=> Pyruvate + L-Glutamate (R00258, EC 2.6.1.2). Catalysed by alanine-synthesizing transaminase: Tbd_0842.
* Coenzyme M 7-mercaptoheptanoylthreonine-phosphate heterodisulfide <=> Coenzyme B + Coenzyme M. Coenzyme B + Coenzyme M + 2 Oxidized ferredoxin <=> Coenzyme M 7-mercaptoheptanoylthreonine-phosphate heterodisulfide + 2 Reduced ferredoxin + 2 H+ (R11931, EC 1.8.7.3). Catalysed by heterodisulfide reductase subunit B2: Tbd_1645; heterodisulfide reductase subunit C2: Tbd_1646.
* Coenzyme M 7-mercaptoheptanoylthreonine-phosphate heterodisulfide <=> Coenzyme B + Coenzyme M. Coenzyme B + Coenzyme M + 2 Coenzyme F420 + 2 Reduced ferredoxin + 2 H+ <=> Coenzyme M 7-mercaptoheptanoylthreonine-phosphate heterodisulfide + 2 Reduced coenzyme F420 + 2 Oxidized ferredoxin (R11928, EC 1.8.98.4). Catalysed by heterodisulfide reductase subunit B2: Tbd_1645; heterodisulfide reductase subunit C2: Tbd_1646.
* Coenzyme M 7-mercaptoheptanoylthreonine-phosphate heterodisulfide <=> Coenzyme B + Coenzyme M. Coenzyme B + Coenzyme M + 2 Reduced ferredoxin + 2 H+ <=> Coenzyme M 7-mercaptoheptanoylthreonine-phosphate heterodisulfide + 2 Oxidized ferredoxin + 2 Hydrogen (R11943, EC 1.8.98.5). Catalysed by heterodisulfide reductase subunit B2: Tbd_1645; heterodisulfide reductase subunit C2: Tbd_1646.
* Coenzyme M 7-mercaptoheptanoylthreonine-phosphate heterodisulfide <=> Coenzyme B + Coenzyme M. Coenzyme B + Coenzyme M + 2 Reduced ferredoxin + 2 CO2 + 2 H+ <=> Coenzyme M 7-mercaptoheptanoylthreonine-phosphate heterodisulfide + 2 Oxidized ferredoxin + 2 Formate (R11944, EC 1.8.98.6). Catalysed by heterodisulfide reductase subunit B2: Tbd_1645; heterodisulfide reductase subunit C2: Tbd_1646.
* Anthraniloyl-CoA <=> 2-Methylquinolin-4-ol. Anthraniloyl-CoA + 2 Malonyl-CoA <=> 2-Methylquinolin-4-ol + 3 CO2 + 3 CoA (R12049, EC 2.3.1.-). Catalysed by acyl carrier protein: Tbd_1548, Tbd_2744.
* Indoleglycerol phosphate <=> Indole. Indoleglycerol phosphate <=> Indole + D-Glyceraldehyde 3-phosphate (R02340, EC 4.2.1.20). Catalysed by tryptophan synthase alpha chain: Tbd_1913; tryptophan synthase beta chain: Tbd_1914; tryptophan synthase beta chain: Tbd_1773.
* Acetate <=> Acetyl phosphate. ATP + Acetate <=> ADP + Acetyl phosphate (R00315, EC 2.7.2.1). Catalysed by acetate kinase: Tbd_0832.
* Acetate <=> Acetyl-CoA. ATP + Acetate + CoA <=> AMP + Diphosphate + Acetyl-CoA (R00235, EC 6.2.1.1). Catalysed by acetyl-CoA synthetase: Tbd_0504.
